One subsystem of 657318.4 (emmamglass/PATHGENN), a genome-scale metabolic model of Agathobacter rectalis DSM 17629: 11 reactions and 5 genes.
The model file names no subsystems; reactions are grouped by the subsystem or pathway that their identifiers have in BiGG, VMH, KEGG or MetaCyc, so a group may be only a fragment of its pathway.
The model names genes by KEGG entries, such as ere:EUBREC_2595. These are probably homologs, not this organism's own genes.

1. 3-Hydroxy-2-methylpropanoate:NAD+ oxidoreductase, EC 1.1.1.31, 1.1.1.35
   NAD + (2R)-3-hydroxy-2-methylpropanoate <=> NADH + H+ + (2S)-2-methyl-3-oxopropanoate  (cytosol)
   Genes: ere:EUBREC_2595

2. Propionyl-Coa Carboxylase, EC 6.4.1.3
   Propionyl-CoA + H2CO3 + ATP => D-methylmalonyl-CoA + ADP + Phosphate + H+  (cytosol)
   Genes: gka:GK2349

3. L-Valine:NAD+ oxidoreductase(deaminating), EC 1.4.1.-, 1.4.1.23, 1.4.1.9
   H2O + NAD + L-Valine <=> NADH + NH3 + H+ + 3-Methyl-2-oxobutanoate  (cytosol)
   Genes: fpal:HYN49_09730

4. 3-methyl-2-oxobutanoate dehydrogenase, EC 1.2.4.4
   TPP + H+ + 3-Methyl-2-oxobutanoate <=> CO2 + 2-Methyl-1-hydroxypropyl-TPP  (cytosol)
   Genes: sta:STHERM_c19760

5. 3-methyl-2-oxobutanoate dehydrogenase, 2-Methyl-1-hydroxypropyl-ThPP transforming, EC 1.2.4.4
   2-Methyl-1-hydroxypropyl-TPP + Lipoamide <=> TPP + S-(2-Methylpropionyl)-dihydrolipoamide  (cytosol)
   Genes: sta:STHERM_c19760

6. 3-methyl-2-oxobutanoate dehydrogenase, 4-Methyl-2-oxopentanoate transforming, EC 1.2.4.4
   TPP + H+ + 4MOP <=> 3-Methyl-1-hydroxybutyl-TPP + CO2  (cytosol)
   Genes: sta:STHERM_c19760

7. 3-methyl-2-oxobutanoate dehydrogenase, 3-Methyl-2-oxopentanoate transforming, EC 1.2.4.4
   TPP + H+ + 3MOP <=> 2-Methyl-1-hydroxybutyl-TPP + CO2  (cytosol)
   Genes: sta:STHERM_c19760

8. Valine Transaminase, EC 2.6.1.42, 2.6.1.6
   2-Oxoglutarate + L-Valine <=> L-Glutamate + 3-Methyl-2-oxobutanoate  (cytosol)
   Genes: ert:EUR_27500

9. Isoleucine Transaminase, EC 2.6.1.42
   2-Oxoglutarate + L-Isoleucine <=> L-Glutamate + 3MOP  (cytosol)
   Genes: ert:EUR_27500

10. BRANCHED-CHAINAMINOTRANSFERLEU-RXN, EC 2.6.1.42, 2.6.1.6, 2.6.1.67
   2-Oxoglutarate + L-Leucine <=> L-Glutamate + 4MOP  (cytosol)
   Genes: ert:EUR_27500

11. L-leucine:NAD+ oxidoreductase(deaminating), EC 1.4.1.9
   L-Leucine + H2O + NAD <=> 4MOP + NADH + NH3 + H+  (cytosol)
   Genes: fpal:HYN49_09730

Subsystem: Valine, leucine and isoleucine degradation